One subsystem of LPL_AU2 (Devlin-Moyer/macaw), a genome-scale metabolic model of Lactiplantibacillus plantarum WCFS1: 3 reactions and 18 genes.

reaction | equation | compartment | EC | gene rule | PMID
L-aspartate oxidase | L-Aspartate + H2O + O2 → Ammonium + Oxaloacetate + Hydrogen peroxide | cytosol | 1.4.3.16, 1.4.3.2 | (lp_0952) or (lp_0055) or (lp_3125) or (lp_1113) or (lp_2733) or (lp_2732) or (lp_3244) or (lp_0244) or (lp_3491) or (lp_0127) or (lp_1425) or (lp_1424) | -
Aspartate transaminase | 2-Oxoglutarate + L-Aspartate ⇌ L-Glutamate + Oxaloacetate | cytosol | 2.6.1.1 | (lp_1280) or (lp_0874) or (lp_2684) or (lp_1739) or (lp_0339) or (lp_2057) | -
Methionine transaminase | 4-Methylthio-2-oxobutanoate + L-Glutamate ⇌ H+ + L-Methionine + 2-Oxoglutarate | cytosol | 2.6.1.5, 2.6.1.57 | lp_1280 | -

Genes: lp_0952, lp_0055, lp_3125, lp_1113, lp_2733, lp_2732, lp_3244, lp_0244, lp_3491, lp_0127, lp_1425, lp_1424, lp_1280, lp_0874, lp_2684, lp_1739, lp_0339, lp_2057

Subsystem: map00950